Andres (Talon-Jost/SynCom): CDP-diacylglycerol biosynthesis I
Organism: an organism or community that the file does not name
51 reactions and 4 genes.

1. sn-Glycerol-3-phosphate:NAD+ 2-oxidoreductase, EC 1.1.1.8
   H+ + NADH + Glycerone-phosphate => NAD + Glycerol-3-phosphate  (cytosol)
   Genes: gnl_DSMZ_unitig_0_quiver_consensus_1914091_1915110

2. Acyl-CoA:sn-glycerol-3-phosphate 2-O-acyltransferase, EC 2.3.1.15
   Glycerol-3-phosphate + Acyl-CoA => CoA + 2-Acyl-sn-glycerol 3-phosphate  (cytosol)
   Genes: gnl_DSMZ_unitig_0_quiver_consensus_1308840_1306381

3. Acyl-CoA:2-acyl-sn-glycerol-3-phosphate O-acyltransferase, EC 2.3.1.51
   Acyl-CoA + 2-Acyl-sn-glycerol 3-phosphate => H+ + CoA + 1,2-diacyl-sn-glycerol 3-phosphate  (cytosol)
   Genes: gnl_DSMZ_unitig_0_quiver_consensus_33030_32299

4. CTP:phosphatidate cytidyltransferase, EC 2.7.7.41
   CTP + 1,2-diacyl-sn-glycerol 3-phosphate <=> PPi + H+ + CDP-diacylglycerol  (cytosol)
   Genes: gnl_DSMZ_unitig_0_quiver_consensus_1330159_1330935

5. glycerol-3-phosphate acyltransferase (C12:0), EC 2.3.1.15
   Glycerol-3-phosphate + Dodecanoyl-ACP => ACP + 1-dodecanoyl-sn-glycerol 3-phosphate  (cytosol)
   Genes: gnl_DSMZ_unitig_0_quiver_consensus_1308840_1306381

6. 1-tetradecanoyl-sn-glycerol 3-phosphate O-acyltransferase (n-C14:0), EC 2.3.1.51
   H+ + Myristoyl-ACP + 1-tetradecanoyl-sn-glycerol 3-phosphate <=> ACP + 1,2-ditetradecanoyl-sn-glycerol 3-phosphate  (cytosol)
   Genes: gnl_DSMZ_unitig_0_quiver_consensus_33030_32299

7. glycerol-3-phosphate acyltransferase (C14:0), EC 2.3.1.15
   Glycerol-3-phosphate + Myristoyl-ACP <=> ACP + 1-tetradecanoyl-sn-glycerol 3-phosphate  (cytosol)
   Genes: gnl_DSMZ_unitig_0_quiver_consensus_1308840_1306381

8. myristoyl-1-acylglycerol-3-phosphate O-acyltransferase, EC 2.3.1.51
   H+ + Myristoyl-CoA + 1-tetradecanoyl-sn-glycerol 3-phosphate => CoA + 1,2-ditetradecanoyl-sn-glycerol 3-phosphate  (cytosol)
   Genes: gnl_DSMZ_unitig_0_quiver_consensus_33030_32299

9. CDP-diacylglycerol synthetase (n-C14:0), EC 2.7.7.41
   CTP + 1,2-ditetradecanoyl-sn-glycerol 3-phosphate => PPi + H+ + CDP-1,2-ditetradecanoylglycerol  (cytosol)
   Genes: gnl_DSMZ_unitig_0_quiver_consensus_1330159_1330935

10. 1-tetradecanoyl-sn-glycerol 3-phosphate O-acyltransferase (n-C12:0), EC 2.3.1.51
   H+ + Dodecanoyl-ACP + 1-dodecanoyl-sn-glycerol 3-phosphate => ACP + 1,2-didodecanoyl-sn-glycerol 3-phosphate  (cytosol)
   Genes: gnl_DSMZ_unitig_0_quiver_consensus_33030_32299

11. CDP-diacylglycerol synthetase (n-C12:0), EC 2.7.7.41
   CTP + 1,2-didodecanoyl-sn-glycerol 3-phosphate => PPi + H+ + CDP-1,2-didodecanoylglycerol  (cytosol)
   Genes: gnl_DSMZ_unitig_0_quiver_consensus_1330159_1330935

12. glycerol-3-phosphate acyltransferase (C14:1), EC 2.3.1.15
   H+ + Glycerol-3-phosphate + Tetradecenoyl-ACP => ACP + 1-tetradec-7-enoyl-sn-glycerol 3-phosphate  (cytosol)
   Genes: gnl_DSMZ_unitig_0_quiver_consensus_1308840_1306381

13. 1-tetradec-7-enoyl-sn-glycerol 3-phosphate O-acyltransferase (n-C14:1), EC 2.3.1.51
   Tetradecenoyl-ACP + 1-tetradec-7-enoyl-sn-glycerol 3-phosphate => ACP + 1,2-ditetradec-7-enoyl-sn-glycerol 3-phosphate  (cytosol)
   Genes: gnl_DSMZ_unitig_0_quiver_consensus_33030_32299

14. CDP-diacylglycerol synthetase (n-C14:1), EC 2.7.7.41
   CTP + 1,2-ditetradec-7-enoyl-sn-glycerol 3-phosphate => PPi + H+ + CDP-1,2-ditetradec-7-enoylglycerol  (cytosol)
   Genes: gnl_DSMZ_unitig_0_quiver_consensus_1330159_1330935

15. glycerol-3-phosphate acyltransferase (C16:0), EC 2.3.1.15
   H+ + Glycerol-3-phosphate + Palmitoyl-ACP => ACP + 1-hexadecanoyl-sn-glycerol 3-phosphate  (cytosol)
   Genes: gnl_DSMZ_unitig_0_quiver_consensus_1308840_1306381

16. 1-hexadecanoyl-sn-glycerol 3-phosphate O-acyltransferase (n-C16:0), EC 2.3.1.51
   Palmitoyl-ACP + 1-hexadecanoyl-sn-glycerol 3-phosphate => ACP + 1,2-dihexadecanoyl-sn-glycerol 3-phosphate  (cytosol)
   Genes: gnl_DSMZ_unitig_0_quiver_consensus_33030_32299

17. CDP-diacylglycerol synthetase (n-C16:0), EC 2.7.7.41
   CTP + 1,2-dihexadecanoyl-sn-glycerol 3-phosphate => PPi + H+ + CDP-1,2-dihexadecanoylglycerol  (cytosol)
   Genes: gnl_DSMZ_unitig_0_quiver_consensus_1330159_1330935

18. glycerol-3-phosphate: acyl-coa acyltransferase (16:0), EC 2.3.1.15
   CoA + 1-hexadecanoyl-sn-glycerol 3-phosphate => H+ + Glycerol-3-phosphate + Palmitoyl-CoA  (cytosol)
   Genes: gnl_DSMZ_unitig_0_quiver_consensus_1308840_1306381

19. glycerol-3-phosphate acyltransferase (C16:1), EC 2.3.1.15
   H+ + Glycerol-3-phosphate + Hexadecenoyl-ACP => ACP + 1-hexadec-9-enoyl-sn-glycerol 3-phosphate  (cytosol)
   Genes: gnl_DSMZ_unitig_0_quiver_consensus_1308840_1306381

20. 1-hexadec-7-enoyl-sn-glycerol 3-phosphate O-acyltransferase (n-C16:1), EC 2.3.1.51
   Hexadecenoyl-ACP + 1-hexadec-9-enoyl-sn-glycerol 3-phosphate => ACP + 1,2-dihexadec-9-enoyl-sn-glycerol 3-phosphate  (cytosol)
   Genes: gnl_DSMZ_unitig_0_quiver_consensus_33030_32299

21. CDP-diacylglycerol synthetase (n-C16:1), EC 2.7.7.41
   CTP + 1,2-dihexadec-9-enoyl-sn-glycerol 3-phosphate => PPi + H+ + CDP-1,2-dihexadec-9-enoylglycerol  (cytosol)
   Genes: gnl_DSMZ_unitig_0_quiver_consensus_1330159_1330935

22. glycerol-3-phosphate acyltransferase (C18:0), EC 2.3.1.15
   Glycerol-3-phosphate + Octadecanoyl-ACP => ACP + 1-octadecanoyl-sn-glycerol 3-phosphate  (cytosol)
   Genes: gnl_DSMZ_unitig_0_quiver_consensus_1308840_1306381

23. 1-octadecanoyl-sn-glycerol 3-phosphate O-acyltransferase (n-C18:0), EC 2.3.1.51
   H+ + Octadecanoyl-ACP + 1-octadecanoyl-sn-glycerol 3-phosphate => ACP + 1,2-dioctadecanoyl-sn-glycerol 3-phosphate  (cytosol)
   Genes: gnl_DSMZ_unitig_0_quiver_consensus_33030_32299

24. CDP-diacylglycerol synthetase (n-C18:0), EC 2.7.7.41
   CTP + 1,2-dioctadecanoyl-sn-glycerol 3-phosphate => PPi + H+ + CDP-1,2-dioctadecanoylglycerol  (cytosol)
   Genes: gnl_DSMZ_unitig_0_quiver_consensus_1330159_1330935

25. stearoyl-1-acylglycerol-3-phosphate O-acyltransferase, EC 2.3.1.51
   H+ + strcoa + 1-octadecanoyl-sn-glycerol 3-phosphate => CoA + 1,2-dioctadecanoyl-sn-glycerol 3-phosphate  (cytosol)
   Genes: gnl_DSMZ_unitig_0_quiver_consensus_33030_32299

26. glycerol-3-phosphate acyltransferase (C18:1), EC 2.3.1.15
   H+ + Glycerol-3-phosphate + Octadecenoyl-ACP => ACP + 1-octadec-11-enoyl-sn-glycerol 3-phosphate  (cytosol)
   Genes: gnl_DSMZ_unitig_0_quiver_consensus_1308840_1306381

27. 1-octadec-7-enoyl-sn-glycerol 3-phosphate O-acyltransferase (n-C18:1), EC 2.3.1.51
   Octadecenoyl-ACP + 1-octadec-11-enoyl-sn-glycerol 3-phosphate => ACP + 1,2-dioctadec-11-enoyl-sn-glycerol 3-phosphate  (cytosol)
   Genes: gnl_DSMZ_unitig_0_quiver_consensus_33030_32299

28. CDP-diacylglycerol synthetase (n-C18:1), EC 2.7.7.41
   CTP + 1,2-dioctadec-11-enoyl-sn-glycerol 3-phosphate => PPi + H+ + CDP-1,2-dioctadec-11-enoylglycerol  (cytosol)
   Genes: gnl_DSMZ_unitig_0_quiver_consensus_1330159_1330935

29. myristoyl-glycerol-3-phosphate O-acyltransferase, EC 2.3.1.15
   Glycerol-3-phosphate + Myristoyl-CoA => CoA + 1-tetradecanoyl-sn-glycerol 3-phosphate  (cytosol)
   Genes: gnl_DSMZ_unitig_0_quiver_consensus_1308840_1306381

30. acyl-CoA:sn-glycerol-3-phosphate 1-O-acyltransferase, EC 2.3.1.15
   Glycerol-3-phosphate + strcoa => CoA + 1-octadecanoyl-sn-glycerol 3-phosphate  (cytosol)
   Genes: gnl_DSMZ_unitig_0_quiver_consensus_1308840_1306381

31. isoheptadecanoyl-glycerol-3-phosphate O-acyltransferase, EC 2.3.1.15
   Glycerol-3-phosphate + fa11coa => CoA + 1-isoheptadecanoyl-sn-glycerol 3-phosphate  (cytosol)
   Genes: gnl_DSMZ_unitig_0_quiver_consensus_1308840_1306381

32. isoheptadecanoyl-1-acylglycerol-3-phosphate O-acyltransferase, EC 2.3.1.51
   fa11coa + 1-isoheptadecanoyl-sn-glycerol 3-phosphate => H+ + CoA + 1,2-diisoheptadecanoyl-sn-glycerol 3-phosphate  (cytosol)
   Genes: gnl_DSMZ_unitig_0_quiver_consensus_33030_32299

33. isoheptadecanoyl-phosphatidate cytidylyltransferase, EC 2.7.7.41
   CTP + 1,2-diisoheptadecanoyl-sn-glycerol 3-phosphate <=> PPi + H+ + CDP-1,2-diisoheptadecanoylglycerol  (cytosol)
   Genes: gnl_DSMZ_unitig_0_quiver_consensus_1330159_1330935

34. anteisoheptadecanoyl-glycerol-3-phosphate O-acyltransferase, EC 2.3.1.15
   Glycerol-3-phosphate + fa12coa => CoA + 1-anteisoheptadecanoyl-sn-glycerol 3-phosphate  (cytosol)
   Genes: gnl_DSMZ_unitig_0_quiver_consensus_1308840_1306381

35. anteisoheptadecanoyl-1-acylglycerol-3-phosphate O-acyltransferase, EC 2.3.1.51
   fa12coa + 1-anteisoheptadecanoyl-sn-glycerol 3-phosphate => H+ + CoA + 1,2-dianteisoheptadecanoyl-sn-glycerol 3-phosphate  (cytosol)
   Genes: gnl_DSMZ_unitig_0_quiver_consensus_33030_32299

36. anteisoheptadecanoyl-phosphatidate cytidylyltransferase, EC 2.7.7.41
   CTP + 1,2-dianteisoheptadecanoyl-sn-glycerol 3-phosphate <=> PPi + H+ + CDP-1,2-dianteisoheptadecanoylglycerol  (cytosol)
   Genes: gnl_DSMZ_unitig_0_quiver_consensus_1330159_1330935

37. isotetradecanoyl-glycerol-3-phosphate O-acyltransferase, EC 2.3.1.15
   Glycerol-3-phosphate + fa1coa => CoA + 1-isotetradecanoyl-sn-glycerol 3-phosphate  (cytosol)
   Genes: gnl_DSMZ_unitig_0_quiver_consensus_1308840_1306381

38. isotetradecanoyl-1-acylglycerol-3-phosphate O-acyltransferase, EC 2.3.1.51
   fa1coa + 1-isotetradecanoyl-sn-glycerol 3-phosphate => H+ + CoA + 1,2-diisotetradecanoyl-sn-glycerol 3-phosphate  (cytosol)
   Genes: gnl_DSMZ_unitig_0_quiver_consensus_33030_32299

39. isotetradecanoyl-phosphatidate cytidylyltransferase, EC 2.7.7.41
   CTP + 1,2-diisotetradecanoyl-sn-glycerol 3-phosphate <=> PPi + H+ + CDP-1,2-diisotetradecanoylglycerol  (cytosol)
   Genes: gnl_DSMZ_unitig_0_quiver_consensus_1330159_1330935

40. isopentadecanoyl-glycerol-3-phosphate O-acyltransferase, EC 2.3.1.15
   Glycerol-3-phosphate + fa3coa => CoA + 1-isopentadecanoyl-sn-glycerol 3-phosphate  (cytosol)
   Genes: gnl_DSMZ_unitig_0_quiver_consensus_1308840_1306381

41. isopentadecanoyl-1-acylglycerol-3-phosphate O-acyltransferase, EC 2.3.1.51
   fa3coa + 1-isopentadecanoyl-sn-glycerol 3-phosphate => H+ + CoA + 1,2-diisopentadecanoyl-sn-glycerol 3-phosphate  (cytosol)
   Genes: gnl_DSMZ_unitig_0_quiver_consensus_33030_32299

42. isopentadecanoyl-phosphatidate cytidylyltransferase, EC 2.7.7.41
   CTP + 1,2-diisopentadecanoyl-sn-glycerol 3-phosphate <=> PPi + H+ + CDP-1,2-diisopentadecanoylglycerol  (cytosol)
   Genes: gnl_DSMZ_unitig_0_quiver_consensus_1330159_1330935

43. anteisopentadecanoyl-glycerol-3-phosphate O-acyltransferase, EC 2.3.1.15
   Glycerol-3-phosphate + fa4coa => CoA + 1-anteisopentadecanoyl-sn-glycerol 3-phosphate  (cytosol)
   Genes: gnl_DSMZ_unitig_0_quiver_consensus_1308840_1306381

44. anteisopentadecanoyl-1-acylglycerol-3-phosphate O-acyltransferase, EC 2.3.1.51
   fa4coa + 1-anteisopentadecanoyl-sn-glycerol 3-phosphate => H+ + CoA + 1,2-dianteisopentadecanoyl-sn-glycerol 3-phosphate  (cytosol)
   Genes: gnl_DSMZ_unitig_0_quiver_consensus_33030_32299

45. anteisopentadecanoyl-phosphatidate cytidylyltransferase, EC 2.7.7.41
   CTP + 1,2-dianteisopentadecanoyl-sn-glycerol 3-phosphate <=> PPi + H+ + CDP-1,2-dianteisopentadecanoylglycerol  (cytosol)
   Genes: gnl_DSMZ_unitig_0_quiver_consensus_1330159_1330935

46. isohexadecanoyl-glycerol-3-phosphate O-acyltransferase, EC 2.3.1.15
   Glycerol-3-phosphate + fa6coa => CoA + 1-isohexadecanoyl-sn-glycerol 3-phosphate  (cytosol)
   Genes: gnl_DSMZ_unitig_0_quiver_consensus_1308840_1306381

47. isohexadecanoyl-1-acylglycerol-3-phosphate O-acyltransferase, EC 2.3.1.51
   fa6coa + 1-isohexadecanoyl-sn-glycerol 3-phosphate => H+ + CoA + 1,2-diisohexadecanoyl-sn-glycerol 3-phosphate  (cytosol)
   Genes: gnl_DSMZ_unitig_0_quiver_consensus_33030_32299

48. isohexadecanoyl-phosphatidate cytidylyltransferase, EC 2.7.7.41
   CTP + 1,2-diisohexadecanoyl-sn-glycerol 3-phosphate <=> PPi + H+ + CDP-1,2-diisohexadecanoylglycerol  (cytosol)
   Genes: gnl_DSMZ_unitig_0_quiver_consensus_1330159_1330935

49. palmitoyl-1-acylglycerol-3-phosphate O-acyltransferase, EC 2.3.1.51
   Palmitoyl-CoA + 1-hexadecanoyl-sn-glycerol 3-phosphate => CoA + 1,2-dihexadecanoyl-sn-glycerol 3-phosphate  (cytosol)
   Genes: gnl_DSMZ_unitig_0_quiver_consensus_33030_32299

50. sn-Glycerol-3-phosphate:NADP+ 2-oxidoreductase, EC 1.1.1.94
   H+ + NADPH + Glycerone-phosphate => NADP + Glycerol-3-phosphate  (cytosol)
   Genes: gnl_DSMZ_unitig_0_quiver_consensus_1914091_1915110

51. CDP-2-O-(3'-hydroxy)geranyl-3-O-geranyl-sn-glycerol synthase, EC 2.7.7.41
   CTP + 2-O-(3’-hydroxy)geranyl-3-O-geranyl-sn-glycerol => PPi + CDP-2-O-(3’-hydroxy)geranyl-3-O-geranyl-sn-glycerol  (cytosol)
   Genes: gnl_DSMZ_unitig_0_quiver_consensus_1330159_1330935

Genes: gnl_DSMZ_unitig_0_quiver_consensus_1914091_1915110, gnl_DSMZ_unitig_0_quiver_consensus_1330159_1330935, gnl_DSMZ_unitig_0_quiver_consensus_33030_32299, gnl_DSMZ_unitig_0_quiver_consensus_1308840_1306381